Path2Models BMID000000142774: C5-Branched dibasic acid metabolism
Organism: Flexibacter litoralis (strain ATCC 23117 / DSM 6794 / NBRC 15988 / NCIMB 1366 / Sio-4)
2 reactions and 4 genes.
The model assigns no subsystems; reactions are grouped by the KEGG pathway of their KEGG reaction, so a group may be only a fragment of its pathway. Arrows are two-way because the pipeline did not curate directions.

reaction | equation | compartment | EC | gene rule | PMID
pyruvate:pyruvate acetaldehydetransferase (decarboxylating) | H(+) + 2 pyruvate ⇌ CO(2) + 2-acetyllactate | intracellular | 2.2.1.6, 4.1.3.18 | Fleli_1421 or Fleli_1422 | -
Itaconate:CoA ligase (ADP-forming) | CoA + itaconate(2-) + ATP ⇌ itaconyl-CoA(5-) + ADP + phosphate | intracellular | 6.2.1.5 | Fleli_2540 or Fleli_3992 | -